Cardiolipin Biosynthesis CL(i-14:0/i-17:0/a-13:0/i-18:0)[rac] (PW549889)

Organism: Mus musculus
Category: Metabolic
Propagated by homology from PW477029

Description
Cardiolipin (CL) is an important component of the inner mitochondrial membrane where it constitutes about 20% of the total lipid composition. It is essential for the optimal function of numerous enzymes that are involved in mitochondrial energy metabolism (Wikipedia). Cardiolipin biosynthesis occurs mainly in the mitochondria, but there also exists an alternative synthesis route for CDP-diacylglycerol that takes place in the endoplasmic reticulum. This second route may supplement this pathway. All membrane-localized enzymes are coloured dark green in the image. First, dihydroxyacetone phosphate (or glycerone phosphate) from glycolysis is used by the cytosolic enzyme glycerol-3-phosphate dehydrogenase [NAD(+)] to synthesize sn-glycerol 3-phosphate. Second, the mitochondrial outer membrane enzyme glycerol-3-phosphate acyltransferase esterifies an acyl-group to the sn-1 position of sn-glycerol 3-phosphate to form 1-acyl-sn-glycerol 3-phosphate (lysophosphatidic acid or LPA). Third, the enzyme 1-acyl-sn-glycerol-3-phosphate acyltransferase converts LPA into phosphatidic acid (PA or 1,2-diacyl-sn-glycerol 3-phosphate) by esterifying an acyl-group to the sn-2 position of the glycerol backbone. PA is then transferred to the inner mitochondrial membrane to continue cardiolipin synthesis. Fourth, magnesium-dependent phosphatidate cytidylyltransferase catalyzes the conversion of PA into CDP-diacylglycerol. Fifth, CDP-diacylglycerol--glycerol-3-phosphate 3-phosphatidyltransferase synthesizes phosphatidylglycerophosphate (PGP). Sixth, phosphatidylglycerophosphatase and protein-tyrosine phosphatase dephosphorylates PGP to form phosphatidylglycerol (PG). Last, cardiolipin synthase catalyzes the synthesis of cardiolipin by transferring a phosphatidyl group from a second CDP-diacylglycerol to PG. It requires a divalent metal cation cofactor.

Proteins
Glycerol-3-phosphate dehydrogenase [NAD(+)], cytoplasmic (Gpd1, P13707); Glycerol-3-phosphate dehydrogenase [NAD(+)], cytoplasmic (Gpd1, Q5DTS5); 1-Acyl-sn-glycerol-3-phosphate acyltransferase epsilon (Agpat5, Q9D1E8); 1-acyl-sn-glycerol-3-phosphate acyltransferase epsilon (Agpat5, Q8CGN6); Phosphatidate cytidylyltransferase 2 (Cds2, Q99L43); Phosphatidate cytidylyltransferase 2 (Cds2, Q6NSU1); CDP-diacylglycerol--glycerol-3-phosphate 3-phosphatidyltransferase, mitochondrial (Pgs1, Q8BHF7); CDP-diacylglycerol--glycerol-3-phosphate 3-phosphatidyltransferase, mitochondrial (Pgs1, Q8R4R7); Phosphatidylglycerophosphatase and protein-tyrosine phosphatase 1 (Ptpmt1, Q66GT5); Phosphatidylglycerophosphatase and protein-tyrosine phosphatase 1 (Ptpmt1, Q9D622); Glycerol-3-phosphate acyltransferase; Cardiolipin synthase

Genes in the diagram
Gpam, Crls1

Metabolites
CDP-DG(a-13:0/i-18:0); CDP-DG(i-14:0/i-17:0); Coenzyme A; Cytidine monophosphate; Cytidine triphosphate; Dihydroxyacetone phosphate; Glycerol 3-phosphate; Hydrogen Ion; Isoheptadecanoyl-CoA; Isotetradecanoyl-CoA; LysoPA(i-14:0/0:0); NAD; NADH; PA(i-14:0/i-17:0); PG(16:0/16:0); PGP(i-14:0/i-17:0); Phosphate; Pyrophosphate; Water

Reactions among these elements
1. Dihydroxyacetone phosphate + NADH => Glycerol 3-phosphate + NAD; catalysed by Glycerol-3-phosphate dehydrogenase [NAD(+)], cytoplasmic (Gpd1)
2. Isotetradecanoyl-CoA + Glycerol 3-phosphate => Coenzyme A + LysoPA(i-14:0/0:0); catalysed by Glycerol-3-phosphate acyltransferase
3. LysoPA(i-14:0/0:0) + Isoheptadecanoyl-CoA => PA(i-14:0/i-17:0) + Coenzyme A; catalysed by 1-Acyl-sn-glycerol-3-phosphate acyltransferase epsilon
4. Cytidine triphosphate + PA(i-14:0/i-17:0) => Pyrophosphate + CDP-DG(i-14:0/i-17:0); catalysed by Phosphatidate cytidylyltransferase 2
5. CDP-DG(i-14:0/i-17:0) + Glycerol 3-phosphate => PGP(i-14:0/i-17:0) + Cytidine monophosphate; catalysed by CDP-diacylglycerol--glycerol-3-phosphate 3-phosphatidyltransferase, mitochondrial